1719.86 (emmamglass/Bacterial_Pathogens_GENRE_Database): Methane metabolism
Organism: Corynebacterium pseudotuberculosis
8 reactions and 8 genes.
The model file names no subsystems; reactions are grouped by the subsystem or pathway that their identifiers have in BiGG, VMH, KEGG or MetaCyc, so a group may be only a fragment of its pathway.
Identifiers like mhi:Mhar_0798 are KEGG genes, often of other species, which seem to stand in for this genome's matching genes.

1. Formylmethanofuran:(acceptor) oxidoreductase (rxn06294_c), EC 1.2.99.5
   Formylmethanofuran + H2O + A <-> Methanofuran + CO2 + AH2  (cytosol)
   Genes: mhi:Mhar_0798

2. rxn07849 (rxn07849_c), EC 1.2.99.5
   H2O + Formylmethanofuran <-> Formate + Methanofuran  (cytosol)
   Genes: mhi:Mhar_0798

3. Coenzyme B:coenzyme M:methanophenazine oxidoreductase (rxn03126_c), EC 1.8.98.1
   CoM-S-S-CoB + Dihydromethanophenazine <-> HTP + Methanophenazine + CoM  (cytosol)
   Genes: mhz:Metho_1043 or arac:E0W69_001825

4. 5,10-methylenetetrahydromethanopterin:glycine hydroxymethyltransferase (rxn15964_c), EC 2.1.2.-, 2.1.2.1
   H4MPT + L-Serine <-> 5,10-Methylenetetrahydromethanopterin + H2O + Glycine  (cytosol)
   Genes: cpl:Cp3995_0740

5. Fructose-Bisphosphate Aldolase, Putative (rxn31335_c), EC 4.1.2.13
   Glycerone-phosphate + Glyceraldehyde3-phosphate <-> D-fructose-1,6-bisphosphate  (cytosol)
   Genes: cpl:Cp3995_1911

6. Phosphofructokinase (rxn34257_c), EC 2.7.1.11
   ATP + D-fructose-6-phosphate <-> ADP + H+ + D-fructose-1,6-bisphosphate  (cytosol)
   Genes: cpl:Cp3995_0893

7. Fructose-1,6-Bisphosphatase, Putative / D-Fructose-1,6-Bisphosphate 1-Phosphohydrolase, Putative / Fbpase, Putative (rxn31218_c), EC 3.1.3.11
   H2O + D-fructose-1,6-bisphosphate <-> Phosphate + D-fructose-6-phosphate  (cytosol)
   Genes: cpl:Cp3995_0750

8. (2S)-Lactyl-2-Diphospho-5'-Guanosine:7,8-Didemethyl-8-Hydroxy-5-Deazariboflavin Lactylphosphotransferase (rxn16235_c), EC 2.7.8.28
   7,8-didemethyl-8-hydroxy-5-deazariboflavin + lactyl-(2)-diphospho-(5')-guanosine -> 10-[(2S,3S,4R)-5-{[(1S)-1-carboxylatoethyl phosphonato]oxy}-2,3,4-trihydroxypentyl]-8-hydroxy- 2,4-dioxo-2H,3H,4H,10H-pyrimido[4,5-b]quinolin-3-ide + H+ + GMP  (cytosol)
   Genes: lmd:METH_04445

Genes: mhi:Mhar_0798, cpl:Cp3995_0893, mhz:Metho_1043, arac:E0W69_001825, cpl:Cp3995_0740, cpl:Cp3995_1911, cpl:Cp3995_0750, lmd:METH_04445